One subsystem of Path2Models BMID000000141040, a genome-scale metabolic model of Salinibacter ruber (strain DSM 13855 / M31): 12 reactions and 5 genes.
The model assigns no subsystems; reactions are grouped by the KEGG pathway of their KEGG reaction, so a group may be only a fragment of its pathway. Arrows are two-way because the pipeline did not curate directions.

reaction | equation | compartment | EC | gene rule | PMID
4-carboxymethylenebut-2-en-4-olide lactonohydrolase | H2O + trans-dienelactone <=> H(+) + maleylacetate | intracellular | 3.1.1.45 | SRU_1703 or MetaCyc_GCIK_2192_MONOMER | -
4-Carboxymethylenebut-2-en-4-olide lactonohydrolase | H2O + 4-carboxylatomethylenebut-2-en-4-olide <=> H(+) + maleylacetate | intracellular | 3.1.1.45 | SRU_1703 or MetaCyc_GCIK_2192_MONOMER | -
1,3,4,6-tetrachloro-1,4-cyclohexadiene chlorohydrolase | H2O + (3R,6R)-1,3,4,6-tetrachlorocyclohexa-1,4-diene <=> H(+) + 2,4,5-trichlorocyclohexa-2,5-dien-1-ol + Cl(-) | intracellular | 3.8.1.5 | SRU_0874 | -
R05370 | H2O + 2,4,5-trichlorocyclohexa-2,5-dien-1-ol <=> H(+) + Cl(-) + 2,5-dichloro-2,5-cyclohexadiene-1,4-diol | intracellular | 3.8.1.5 | SRU_0874 | -
Chloroacetic acid halidohydrolase | H(+) + glycolate + Cl(-) <=> chloroacetate + H2O | intracellular | 3.8.1.10, 3.8.1.2, 3.8.1.3, 3.8.1.9 | SRU_1260 or MetaCyc_GCIK_2263_MONOMER | -
beta-hexachlorocyclohexane halidohydrolase | H2O + beta-hexachlorocyclohexane <=> H(+) + Cl(-) + beta-2,3,4,5,6-Pentachlorocyclohexanol | intracellular | 3.8.1.5 | SRU_0874 | -
beta-2,3,4,5,6-Pentachlorocyclohexanol halidohydrolase | H2O + beta-2,3,4,5,6-Pentachlorocyclohexanol <=> H(+) + Cl(-) + beta-2,3,5,6-Tetrachloro-1,4-cyclohexanediol | intracellular | 3.8.1.5 | SRU_0874 | -
4-carboxymethylenebut-2-en-4-olide lactonohydrolase | H2O + 2,5-dichloro-trans-dienelactone <=> H(+) + 2,5-dichloro-4-oxohex-2-enedioate(2-) | intracellular | 3.1.1.45 | SRU_1703 | -
R05511 | H2O + cis-2-chloro-4-carboxylatomethylenebut-2-en-1,4-olide <=> H(+) + 2-chloromaleylacetate | intracellular | 3.1.1.45 | SRU_1703 | -
Protoanemonin lactonohydrolase | H2O + protoanemonin <=> H(+) + cis-Acetylacrylate | intracellular | 3.1.1.45 | SRU_1703 | -
2,3,5-trichlorodienelactone lactonohydrolase | H2O + 2,3,5-Trichlorodienelactone <=> H(+) + 2,3,5-trichloromaleylacetic acid | intracellular | 3.1.1.45 | SRU_1703 | -
catechol:oxygen 1,2-oxidoreductase | 2 H(+) + 2-chloro-cis,cis-muconate(2-) <=> 3-chlorocatechol + dioxygen | intracellular | 1.13.11.1 | - | -

Subsystem: Chlorocyclohexane and chlorobenzene degradation